One subsystem of AGORA2 Streptococcus parasanguinis SK236, a genome-scale metabolic model of Streptococcus parasanguinis SK236, version 2.01: 5 reactions and 8 genes.

1. 2,2-iminodipropanoate:NAD+ oxidoreductase (L-alanine-forming)
   Alanopine + H2O + NAD+ <=> L-alanine + H+ + NADH + Pyruvate  (cytosol)
   Genes: WP_003013322.1

2. N-(D-1-carboxyethyl)-beta-alanine:NAD+ oxidoreductase(beta-alanine-forming)
   beta-Alanopine + H2O + NAD+ <=> beta-alanine + H+ + NADH + Pyruvate  (cytosol)
   Genes: WP_003011321.1 or HMPREF9962_RS01730

3. beta-Alanyl-N(pai)-methyl-L-histidine hydrolase
   Anserine + H2O <=> 3-Methylhistidine + beta-alanine  (cytosol)
   Genes: HMPREF9962_RS07480

4. N-Acetyl-beta-alanine amidohydrolase
   H2O + N-Acetyl-beta-alanine <=> Acetate + beta-alanine  (cytosol)
   Genes: WP_003012560.1 or HMPREF9962_RS05015

5. Aminobutyraldehyde Dehydrogenase, EC 1.2.1.-, 1.2.1.19, 1.2.1.3
   4-Aminobutanal + H2O + NAD+ => 4-Aminobutanoate + 2 H+ + NADH  (cytosol)
   Genes: HMPREF9962_RS01820 or WP_003001372.1

Genes: WP_003013322.1, HMPREF9962_RS01820, WP_003001372.1, HMPREF9962_RS07480, WP_003011321.1, HMPREF9962_RS01730, WP_003012560.1, HMPREF9962_RS05015

Subsystem: Beta-alanine metabolism